One subsystem of Model Exported from COBRA Toolbox (emilpaulitz/PCM), a genome-scale metabolic model of an organism or community that the file does not name: 13 reactions and 5 genes.

- Adenosine 5-triphosphate + H+, proton + D-Fructose 6-phosphate + 0.226403 prot_G00466 → Adenosine 5-diphosphate + Fructose 1,6-bisphosphate in the chloroplast. ATP:D-fructose-6-phosphate 1-phosphotransferase (EC 2.7.1.11), encoded by ATTaz_0_2G22220.
- Adenosine 5-triphosphate + H+, proton + D-Fructose 6-phosphate + 0.226648 prot_G01503 → Adenosine 5-diphosphate + Fructose 1,6-bisphosphate in the chloroplast. ATP:D-fructose-6-phosphate 1-phosphotransferase (EC 2.7.1.11), encoded by ATTaz_0_5G60010.
- Adenosine 5-triphosphate + H+, proton + D-Fructose + 0.00129479 prot_Q9C524 → Adenosine 5-diphosphate + D-Fructose 6-phosphate in the chloroplast. ATP:D-fructose 6-phosphotransferase (EC 2.7.1.1, 2.7.1.4), encoded by At1g66430.
- D-Fructose 6-phosphate + 0.446751 prot_standard → 2 H+, proton + D-Mannose 6-phosphate in the chloroplast. D-mannose-6-phosphate aldose-ketose-isomerase (reversible) (EC 5.3.1.8), no gene assigned. Evidence and GPR from Uniprot or BRENDA
- 2 H+, proton + D-Mannose 6-phosphate + 0.446751 prot_standard → D-Fructose 6-phosphate in the chloroplast. D-mannose-6-phosphate aldose-ketose-isomerase (EC 5.3.1.8), no gene assigned. Evidence and GPR from Uniprot or BRENDA
- H+, proton + D-Mannose 1-phosphate + Guanosine diphosphate + 0.446751 prot_standard → Orthophosphate + GDP-mannose in the chloroplast. GDP:D-mannose-1-phosphate guanylyltransferase (EC 2.7.7.22), no gene assigned. Evidence and GPR from Uniprot or BRENDA
- GDP-mannose + 1.28653 prot_Q9SNY3 → H2O, water + GDP-4-dehydro-6-deoxy-D-mannose in the chloroplast. GDP-alpha-D-mannose 4,6-hydro-lyase (GDP-4-dehydro-alpha-D-rhamnose-forming); (EC 4.2.1.47), encoded by At5g66280. Evidence and GPR from Uniprot or BRENDA
- NADPH + H+, proton + GDP-4-dehydro-6-deoxy-D-mannose + 0.446751 prot_standard → NADP+ + GDP-L-fucose in the chloroplast. GDP-L-fucose:NADP+ 4-oxidoreductase (3,5-epimerizing) (EC 1.1.1.271), no gene assigned. Imported from aragem model, gpr from Uniprot
- H+, proton + D-Mannose 1-phosphate + Guanosine triphosphate + 0.446751 prot_standard → Diphosphate, Pyrophosphate + GDP-mannose in the chloroplast. GTP:alpha-D-mannose-1-phosphate guanylyltransferase (EC 2.7.7.13), no gene assigned. Imported from aragem model, gpr from Uniprot
- 2 H+, proton + D-Mannose 6-phosphate + 0.446751 prot_standard → D-Mannose 1-phosphate in the chloroplast. D-mannose 6-phosphate 1,6-phosphomutase (EC 5.4.2.8), no gene assigned. Evidence and GPR from Uniprot or BRENDA
- D-Mannose 1-phosphate + 0.446751 prot_standard → 2 H+, proton + D-Mannose 6-phosphate in the chloroplast. D-mannose 6-phosphate 1,6-phosphomutase (reversible) (EC 5.4.2.8), no gene assigned. Evidence and GPR from Uniprot or BRENDA
- Glyceraldehyde 3-phosphate + 0.00227774 prot_G00487 → glycerone phosphate in the chloroplast. D-glyceraldehyde-3-phosphate aldose-ketose-isomerase (EC 5.3.1.1), encoded by ATTaz_0_2G21080.
- glycerone phosphate + 0.00711163 prot_G00487 → Glyceraldehyde 3-phosphate in the chloroplast. D-glyceraldehyde-3-phosphate aldose-ketose-isomerase (reversible) (EC 5.3.1.1), encoded by ATTaz_0_2G21080.

Genes: ATTaz_0_2G22220, ATTaz_0_5G60010, At1g66430, At5g66280, ATTaz_0_2G21080

Subsystem: Fructose and mannose metabolism